Glycerolipid metabolism in Treponema succinifaciens (strain ATCC 33096 / DSM 2489 / 6091)
Subsystem of Path2Models BMID000000141565, a genome-scale metabolic model of Treponema succinifaciens (strain ATCC 33096 / DSM 2489 / 6091). It holds 3 reactions and 3 genes.
The model assigns no subsystems; reactions are grouped by the KEGG pathway of their KEGG reaction, so a group may be only a fragment of its pathway. Arrows are two-way because the pipeline did not curate directions.

reaction | equation | compartment | EC | gene rule | PMID
MNXR7806_i: acyl-CoA:1-acyl-sn-glycerol-3-phosphate 2-O-acyltransferase | a 1,2-diacylglycerol-3-phosphate + CoA <=> 1-acyl-sn-glycerol 3-phosphate + acyl-CoA | intracellular | 2.3.1.51 | TRESU_RS07225 | -
MNXR6027_i: acyl-CoA:sn-glycerol-3-phosphate 1-O-acyltransferase | CoA + 1-acyl-sn-glycerol 3-phosphate <=> acyl-CoA + sn-glycerol 3-phosphate(2-) | intracellular | 2.3.1.15 | TRESU_RS12045 | -
MNXR2771_i: ATP:glycerol 3-phosphotransferase | H(+) + sn-glycerol 3-phosphate(2-) + ADP <=> ATP + alditol | intracellular | 2.7.1.30 | MetaCyc_GHSS_1312_MONOMER | -

Genes: TRESU_RS07225, TRESU_RS12045, MetaCyc_GHSS_1312_MONOMER